AGORA2 Gemella sanguinis M325: Purine catabolism
Organism: Gemella sanguinis M325
8 reactions and 7 genes.
Reactions are grouped by the subsystem they have in other AGORA2 strains.

1. 5aizc decarboxylase, EC 4.1.1.21
   5-amino-1-(5-phospho-D-ribosyl)imidazole-4-carboxylate + H+ => 5-amino-1-(5-phospho-D-ribosyl)imidazole + CO2  (cytoplasm)
   Genes: (g.2335.peg.1144 and g.2335.peg.1277) or g.2335.peg.1277 or g.2335.peg.1144

2. Purine-Nucleoside Phosphorylase (Deoxyadenosine), EC 2.4.2.1
   2-deoxyadenosine + phosphate <=> 2-Deoxy-D-ribose 1-phosphate + Adenine  (cytoplasm)
   Genes: g.2335.peg.1156 or g.2335.peg.765

3. Purine-Nucleoside Phosphorylase (Deoxyguanosine), EC 2.4.2.1, 2.4.2.4
   Deoxyguanosine + phosphate <=> 2-Deoxy-D-ribose 1-phosphate + Guanine  (cytoplasm)
   Genes: g.2335.peg.765 or g.2335.peg.1156

4. Purine-Nucleoside Phosphorylase (Deoxyinosine), EC 2.4.2.1, 2.4.2.4
   Deoxyinosine + phosphate <=> 2-Deoxy-D-ribose 1-phosphate + Hypoxanthine  (cytoplasm)
   Genes: g.2335.peg.1156 or g.2335.peg.765

5. Purine-Nucleoside Phosphorylase (Inosine), EC 2.4.2.1, 2.4.2.15
   Inosine + phosphate <=> Hypoxanthine + alpha-D-Ribose 1-phosphate  (cytoplasm)
   Genes: g.2335.peg.1156 or g.2335.peg.765

6. Purine-Nucleoside Phosphorylase (Guanosine), EC 2.4.2.1, 2.4.2.15
   Guanosine + phosphate <=> Guanine + alpha-D-Ribose 1-phosphate  (cytoplasm)
   Genes: g.2335.peg.765 or g.2335.peg.1156

7. xanthine phosphoribosyltransferase, EC 2.4.2.22, 2.4.2.8
   5-Phospho-alpha-D-ribose 1-diphosphate + Xanthine => Diphosphate + Xanthosine 5-phosphate  (cytoplasm)
   Genes: 562983.3.700.peg

8. Xanthine phosphoribosyltransferase, reversible, EC 2.4.2.22, 2.4.2.8
   Diphosphate + Xanthosine 5-phosphate <=> 5-Phospho-alpha-D-ribose 1-diphosphate + Xanthine  (cytoplasm)
   Genes: g.2335.peg.1130 or g.2335.peg.1467

Genes: g.2335.peg.1144, g.2335.peg.1277, g.2335.peg.1156, g.2335.peg.765, 562983.3.700.peg, g.2335.peg.1130, g.2335.peg.1467